A KEGG organism pathway
Organism: Candidatus Pantoea soli (Prokaryotes > Bacteria > Enterobacteria > Pantoea)
Genes are placed on KEGG's reference pathway by orthology. The organism may not use every step.

Reaction sequence 1
1. Pyruvate => (S)-2-Acetolactate. (S)-2-Acetolactate + CO2 <=> 2 Pyruvate (R00226, EC 2.2.1.6). Catalysed by acetolactate synthase I/II/III large subunit: D8B20_03235, D8B20_16620, alsS (D8B20_18525); acetolactate synthase I/III small subunit: ilvN (D8B20_03240); acetolactate synthase II small subunit: D8B20_16615.
2. (S)-2-Acetolactate <=> 3-Hydroxy-3-methyl-2-oxobutanoic acid (R05071, EC 1.1.1.86). Catalysed by ketol-acid reductoisomerase: D8B20_16590.
3. 3-Hydroxy-3-methyl-2-oxobutanoic acid => (R)-2,3-Dihydroxy-3-methylbutanoate. (R)-2,3-Dihydroxy-3-methylbutanoate + NADP+ <=> 3-Hydroxy-3-methyl-2-oxobutanoic acid + NADPH + H+ (R04440, EC 1.1.1.86). Catalysed by ketol-acid reductoisomerase: D8B20_16590.
  Alternative to steps 2-3: (S)-2-Acetolactate => (R)-2,3-Dihydroxy-3-methylbutanoate. (R)-2,3-Dihydroxy-3-methylbutanoate + NADP+ <=> (S)-2-Acetolactate + NADPH + H+ (R04439, EC 1.1.1.86). Catalysed by ketol-acid reductoisomerase: D8B20_16590.
4. (R)-2,3-Dihydroxy-3-methylbutanoate => 3-Methyl-2-oxobutanoic acid. (R)-2,3-Dihydroxy-3-methylbutanoate <=> 3-Methyl-2-oxobutanoic acid + H2O (R04441, EC 4.2.1.9). Catalysed by dihydroxy-acid dehydratase: D8B20_16605.
5. 3-Methyl-2-oxobutanoic acid <=> L-Valine. L-Valine + 2-Oxoglutarate <=> 3-Methyl-2-oxobutanoic acid + L-Glutamate (R01214, EC 2.6.1.42). Catalysed by branched-chain amino acid aminotransferase: D8B20_16610.
6. New starting compound: 2-Oxobutanoate => (S)-2-Aceto-2-hydroxybutanoate. Pyruvate + 2-Oxobutanoate <=> (S)-2-Aceto-2-hydroxybutanoate + CO2 (R08648, EC 2.2.1.6). Catalysed by acetolactate synthase I/II/III large subunit: D8B20_03235, D8B20_16620, alsS; acetolactate synthase I/III small subunit: ilvN; acetolactate synthase II small subunit: D8B20_16615.
7. (S)-2-Aceto-2-hydroxybutanoate <=> (R)-3-Hydroxy-3-methyl-2-oxopentanoate (R05069, EC 1.1.1.86). Catalysed by ketol-acid reductoisomerase: D8B20_16590.
8. (R)-3-Hydroxy-3-methyl-2-oxopentanoate => (R)-2,3-Dihydroxy-3-methylpentanoate. (R)-2,3-Dihydroxy-3-methylpentanoate + NADP+ <=> (R)-3-Hydroxy-3-methyl-2-oxopentanoate + NADPH + H+ (R05068, EC 1.1.1.86). Catalysed by ketol-acid reductoisomerase: D8B20_16590.
9. (R)-2,3-Dihydroxy-3-methylpentanoate => (S)-3-Methyl-2-oxopentanoic acid. (R)-2,3-Dihydroxy-3-methylpentanoate <=> (S)-3-Methyl-2-oxopentanoic acid + H2O (R05070, EC 4.2.1.9). Catalysed by dihydroxy-acid dehydratase: D8B20_16605.
10. (S)-3-Methyl-2-oxopentanoic acid <=> L-Isoleucine. L-Isoleucine + 2-Oxoglutarate <=> (S)-3-Methyl-2-oxopentanoic acid + L-Glutamate (R02199, EC 2.6.1.42). Catalysed by branched-chain amino acid aminotransferase: D8B20_16610.

Reaction sequence 2
1. Oxaloacetate + Acetyl-CoA => Citrate. Citrate + CoA <=> Acetyl-CoA + H2O + Oxaloacetate (R00351, EC 2.3.3.1). Catalysed by citrate synthase: D8B20_05320.
2. Citrate => Isocitrate. Citrate <=> cis-Aconitate + H2O (R01325, EC 4.2.1.3). Catalysed by aconitate hydratase: acnA (D8B20_09125); aconitate hydratase 2 / 2-methylisocitrate dehydratase: acnB (D8B20_03435). Then: Isocitrate <=> cis-Aconitate + H2O (R01900, EC 4.2.1.3). Catalysed by aconitate hydratase: acnA; aconitate hydratase 2 / 2-methylisocitrate dehydratase: acnB. Alternatively: Citrate <=> Isocitrate (R01324, EC 4.2.1.3). Catalysed by aconitate hydratase: acnA; aconitate hydratase 2 / 2-methylisocitrate dehydratase: acnB.
3. Isocitrate => 2-Oxoglutarate. Isocitrate + NADP+ <=> Oxalosuccinate + NADPH + H+ (R01899, EC 1.1.1.42). Catalysed by isocitrate dehydrogenase: D8B20_07130. Then: Oxalosuccinate <=> 2-Oxoglutarate + CO2 (R00268, EC 1.1.1.42). Catalysed by isocitrate dehydrogenase: D8B20_07130. Alternatively: Isocitrate + NADP+ <=> 2-Oxoglutarate + CO2 + NADPH + H+ (R00267, EC 1.1.1.42). Catalysed by isocitrate dehydrogenase: D8B20_07130.

Reaction sequence 3
1. L-Glutamate => N-Acetyl-L-glutamate. Acetyl-CoA + L-Glutamate <=> CoA + N-Acetyl-L-glutamate (R00259, EC 2.3.1.1). Catalysed by amino-acid N-acetyltransferase: D8B20_13780.
2. N-Acetyl-L-glutamate => N-Acetyl-L-glutamate 5-phosphate. ATP + N-Acetyl-L-glutamate <=> ADP + N-Acetyl-L-glutamate 5-phosphate (R02649, EC 2.7.2.8). Catalysed by acetylglutamate kinase: argB (D8B20_16735).
3. N-Acetyl-L-glutamate 5-phosphate => N-Acetyl-L-glutamate 5-semialdehyde. N-Acetyl-L-glutamate 5-semialdehyde + Orthophosphate + NADP+ <=> N-Acetyl-L-glutamate 5-phosphate + NADPH + H+ (R03443, EC 1.2.1.38). Catalysed by N-acetyl-gamma-glutamyl-phosphate reductase: D8B20_16740.
4. N-Acetyl-L-glutamate 5-semialdehyde => N-Acetylornithine. N-Acetylornithine + 2-Oxoglutarate <=> N-Acetyl-L-glutamate 5-semialdehyde + L-Glutamate (R02283, EC 2.6.1.11). Catalysed by acetylornithine/N-succinyldiaminopimelate aminotransferase: D8B20_15980.
5. N-Acetylornithine => L-Ornithine. N-Acetylornithine + H2O <=> Acetate + L-Ornithine (R00669, EC 3.5.1.16). Catalysed by acetylornithine deacetylase: D8B20_16745, D8B20_20520.

Reaction sequence 4
1. 3-Methyl-2-oxobutanoic acid + Acetyl-CoA => alpha-Isopropylmalate. alpha-Isopropylmalate + CoA <=> Acetyl-CoA + 3-Methyl-2-oxobutanoic acid + H2O (R01213, EC 2.3.3.13). Catalysed by 2-isopropylmalate synthase: D8B20_03225, leuA (D8B20_08160).
2. alpha-Isopropylmalate => (2R,3S)-3-Isopropylmalate. alpha-Isopropylmalate <=> 2-Isopropylmaleate + H2O (R03968, EC 4.2.1.33). Catalysed by 3-isopropylmalate/(R)-2-methylmalate dehydratase large subunit: leuC (D8B20_03215); 3-isopropylmalate/(R)-2-methylmalate dehydratase small subunit: leuD (D8B20_03210). Then: (2R,3S)-3-Isopropylmalate <=> 2-Isopropylmaleate + H2O (R04001, EC 4.2.1.33). Catalysed by 3-isopropylmalate/(R)-2-methylmalate dehydratase large subunit: leuC; 3-isopropylmalate/(R)-2-methylmalate dehydratase small subunit: leuD.
3. (2R,3S)-3-Isopropylmalate => 4-Methyl-2-oxopentanoate. (2R,3S)-3-Isopropylmalate + NAD+ <=> (2S)-2-Isopropyl-3-oxosuccinate + NADH + H+ (R04426, EC 1.1.1.85). Catalysed by 3-isopropylmalate dehydrogenase: leuB (D8B20_03220). Then: 4-Methyl-2-oxopentanoate + CO2 <=> (2S)-2-Isopropyl-3-oxosuccinate (R01652). Non-enzymatic.

Reaction sequence 5 (genes listed for only part of it)
1. L-Aspartate => 4-Phospho-L-aspartate. ATP + L-Aspartate <=> ADP + 4-Phospho-L-aspartate (R00480, EC 2.7.2.4). Catalysed by aspartate kinase: lysC (D8B20_01145).
2. 4-Phospho-L-aspartate => L-Aspartate 4-semialdehyde. L-Aspartate 4-semialdehyde + Orthophosphate + NADP+ <=> 4-Phospho-L-aspartate + NADPH + H+ (R02291, EC 1.2.1.11). Catalysed by aspartate-semialdehyde dehydrogenase: asd (D8B20_01175).
3. L-Aspartate 4-semialdehyde => L-2,4-Diaminobutanoate. L-Glutamate + L-Aspartate 4-semialdehyde <=> 2-Oxoglutarate + L-2,4-Diaminobutanoate (R06977, EC 2.6.1.76). Catalysed by diaminobutyrate-2-oxoglutarate transaminase: D8B20_18335.
4. L-2,4-Diaminobutanoate => N(gamma)-Acetyldiaminobutyrate. Reaction R06978. No gene is listed for this step.
5. N(gamma)-Acetyldiaminobutyrate => Ectoine. Reaction R06979. No gene is listed for this step.

Reaction sequence 6 (genes listed for only part of it)
1. Pyruvate => (R)-2-Methylmalate. Reaction R07399. No gene is listed for this step.
2. (R)-2-Methylmalate => 2-Methylmaleate. (R)-2-Methylmalate <=> 2-Methylmaleate + H2O (R03896, EC 4.2.1.35). Catalysed by 3-isopropylmalate/(R)-2-methylmalate dehydratase large subunit: leuC; 3-isopropylmalate/(R)-2-methylmalate dehydratase small subunit: leuD.
3. 2-Methylmaleate => D-erythro-3-Methylmalate. 2-Methylmaleate + H2O <=> D-erythro-3-Methylmalate (R03898, EC 4.2.1.35). Catalysed by 3-isopropylmalate/(R)-2-methylmalate dehydratase large subunit: leuC; 3-isopropylmalate/(R)-2-methylmalate dehydratase small subunit: leuD.
4. D-erythro-3-Methylmalate => 2-Oxobutanoate. 2-Oxobutanoate + CO2 + NADH + H+ <=> D-erythro-3-Methylmalate + NAD+ (R00994, EC 1.1.1.85). Catalysed by 3-isopropylmalate dehydrogenase: leuB.

Further reactions
  2-Oxoglutarate <=> L-Glutamate. L-Alanine + 2-Oxoglutarate <=> Pyruvate + L-Glutamate (R00258, EC 2.6.1.2). Catalysed by alanine-synthesizing transaminase: D8B20_11720.
  Links 2-Oxoglutarate + L-Phenylalanine and L-Glutamate + Phenylpyruvate. L-Phenylalanine + 2-Oxoglutarate <=> Phenylpyruvate + L-Glutamate (R00694, EC 2.6.1.1). Catalysed by aspartate aminotransferase: D8B20_06335.
  Links 2-Oxoglutarate + L-Tyrosine and L-Glutamate + 3-(4-Hydroxyphenyl)pyruvate. L-Tyrosine + 2-Oxoglutarate <=> 3-(4-Hydroxyphenyl)pyruvate + L-Glutamate (R00734, EC 2.6.1.1). Catalysed by aspartate aminotransferase: D8B20_06335.
  2-Oxoglutarate => Succinyl-CoA. 2-Oxoglutarate + CoA + NAD+ <=> Succinyl-CoA + CO2 + NADH + H+ (R08549, EC 1.2.1.105). Catalysed by 2-oxoglutarate dehydrogenase E1 component: sucA (D8B20_05345); dihydrolipoyl dehydrogenase: lpdA (D8B20_03430); 2-oxoglutarate dehydrogenase E2 component (dihydrolipoamide succinyltransferase): odhB (D8B20_05350).
  2-Oxoadipate => Glutaryl-CoA. 2-Oxoadipate + CoA + NAD+ <=> Glutaryl-CoA + CO2 + NADH + H+ (R01933, EC 1.2.1.-). Catalysed by dihydrolipoyl dehydrogenase: lpdA; 2-oxoglutarate dehydrogenase E2 component (dihydrolipoamide succinyltransferase): odhB.
  Pyruvate => Acetyl-CoA. Pyruvate + CoA + NAD+ <=> Acetyl-CoA + CO2 + NADH + H+ (R00209, EC 1.2.1.104). Catalysed by pyruvate dehydrogenase E1 component: aceE (D8B20_03420); dihydrolipoyl dehydrogenase: lpdA; pyruvate dehydrogenase E2 component (dihydrolipoyllysine-residue acetyltransferase): D8B20_03425.
  (S)-2-Acetolactate => (R)-Acetoin. (S)-2-Acetolactate <=> (R)-Acetoin + CO2 (R02948, EC 4.1.1.5). Catalysed by acetolactate decarboxylase: budA (D8B20_18520).
  3-Methyl-2-oxobutanoic acid => 2-Methylpropanoyl-CoA. 3-Methyl-2-oxobutanoic acid + CoA + NAD+ <=> 2-Methylpropanoyl-CoA + CO2 + NADH + H+ (R01210, EC 1.2.1.25). Catalysed by dihydrolipoyl dehydrogenase: lpdA.
  2-Oxobutanoate <=> (S)-2-Aminobutanoate. (S)-2-Aminobutanoate + 2-Oxoglutarate <=> 2-Oxobutanoate + L-Glutamate (R10991, EC 2.6.1.42). Catalysed by branched-chain amino acid aminotransferase: D8B20_16610.
  (S)-3-Methyl-2-oxopentanoic acid => (S)-2-Methylbutanoyl-CoA. (S)-3-Methyl-2-oxopentanoic acid + CoA + NAD+ <=> (S)-2-Methylbutanoyl-CoA + CO2 + NADH + H+ (R03171, EC 1.2.1.25). Catalysed by dihydrolipoyl dehydrogenase: lpdA.
  Oxaloacetate <=> L-Aspartate. L-Aspartate + 2-Oxoglutarate <=> Oxaloacetate + L-Glutamate (R00355, EC 2.6.1.1). Catalysed by aspartate aminotransferase: D8B20_06335.
  alpha-Isopropylmalate => (2R,3S)-3-Isopropylmalate. (2R,3S)-3-Isopropylmalate <=> alpha-Isopropylmalate (R10170, EC 4.2.1.33). Catalysed by 3-isopropylmalate/(R)-2-methylmalate dehydratase large subunit: leuC; 3-isopropylmalate/(R)-2-methylmalate dehydratase small subunit: leuD.
  (2R,3S)-3-Isopropylmalate => 4-Methyl-2-oxopentanoate. (2R,3S)-3-Isopropylmalate + NAD+ <=> 4-Methyl-2-oxopentanoate + CO2 + NADH + H+ (R10052, EC 1.1.1.85). Catalysed by 3-isopropylmalate dehydrogenase: leuB.
  4-Methyl-2-oxopentanoate <=> L-Leucine. L-Leucine + 2-Oxoglutarate <=> 4-Methyl-2-oxopentanoate + L-Glutamate (R01090, EC 2.6.1.42). Catalysed by branched-chain amino acid aminotransferase: D8B20_16610.
  4-Methyl-2-oxopentanoate => 3-Methylbutanoyl-CoA. 4-Methyl-2-oxopentanoate + CoA + NAD+ <=> 3-Methylbutanoyl-CoA + CO2 + NADH + H+ (R01651, EC 1.2.1.25). Catalysed by dihydrolipoyl dehydrogenase: lpdA.
  2-(2'-Methylthio)ethylmalic acid <=> 3-(2'-Methylthio)ethylmalic acid (R08620, EC 4.2.1.170). Catalysed by 3-isopropylmalate/(R)-2-methylmalate dehydratase large subunit: leuC.
  Links 2-Oxo-5-methylthiopentanoic acid and Homomethionine. 2-Oxo-5-methylthiopentanoic acid + L-Amino acid <=> Homomethionine + 2-Oxo acid (R08622, EC 2.6.1.-). Catalysed by branched-chain amino acid aminotransferase: D8B20_16610.
  2-(3'-Methylthio)propylmalic acid <=> 3-(3'-Methylthio)propylmalic acid (R08624, EC 4.2.1.170). Catalysed by 3-isopropylmalate/(R)-2-methylmalate dehydratase large subunit: leuC.
  Links 2-Oxo-6-methylthiohexanoic acid and Dihomomethionine. 2-Oxo-6-methylthiohexanoic acid + L-Amino acid <=> Dihomomethionine + 2-Oxo acid (R08626, EC 2.6.1.-). Catalysed by branched-chain amino acid aminotransferase: D8B20_16610.
  2-(4'-Methylthio)butylmalic acid <=> 3-(4'-Methylthio)butylmalic acid (R08628, EC 4.2.1.170). Catalysed by 3-isopropylmalate/(R)-2-methylmalate dehydratase large subunit: leuC.
  2-(5'-Methylthio)pentylmalic acid <=> 3-(5'-Methylthio)pentylmalic acid (R08634, EC 4.2.1.170). Catalysed by 3-isopropylmalate/(R)-2-methylmalate dehydratase large subunit: leuC.
  2-(6'-Methylthio)hexylmalic acid <=> 3-(6'-Methylthio)hexylmalic acid (R08641, EC 4.2.1.170). Catalysed by 3-isopropylmalate/(R)-2-methylmalate dehydratase large subunit: leuC.
  2-(7'-Methylthio)heptylmalic acid <=> 3-(7'-Methylthio)heptylmalic acid (R08645, EC 4.2.1.170). Catalysed by 3-isopropylmalate/(R)-2-methylmalate dehydratase large subunit: leuC.

Name of this pathway: 2-Oxocarboxylic acid metabolism - Candidatus Pantoea soli
KEGG pathway pdis01210
Class: Pathway map

2-Oxocarboxylic acids, also called 2-oxo acids and alpha-keto acids, are the most elementary set of metabolites that includes pyruvate (2-oxopropanoate), 2-oxobutanoate, oxaloacetate (2-oxosuccinate) and 2-oxoglutarate. This diagram illustrates the architecture of chain extension and modification reaction modules for 2-oxocarboxylic acids. The chain extension module RM001 is a tricarboxylic pathway where acetyl-CoA derived carbon is used to extend the chain length by one. The chain modification modules RM002 (including RM032) and RM033, together with a reductive amination step (RC00006 or RC00036), generate basic and branched-chain amino acids, respectively. The modification module RM030 is used in the biosynthesis of glucosinolates, a class of plant secondary metabolites, for conversion to oxime followed by addition of thio-glucose moiety. Furthermore, the chain extension from 2-oxoadipate to 2-oxosuberate is followed by coenzyme B biosynthesis in methonogenic archaea.

Modules complete in this genome
  Valine/isoleucine biosynthesis, pyruvate => valine / 2-oxobutanoate => isoleucine (M00019)
  Ornithine biosynthesis, glutamate => ornithine (M00028)
  Citrate cycle, first carbon oxidation, oxaloacetate => 2-oxoglutarate (M00010)
  Citrate cycle, second carbon oxidation, 2-oxoglutarate => oxaloacetate (M00011)
  Leucine biosynthesis, 2-oxoisovalerate => 2-oxoisocaproate (M00432)
  Pyruvate oxidation, pyruvate => acetyl-CoA (M00307)

Related pathways
  Citrate cycle (TCA cycle); Arginine biosynthesis; Alanine, aspartate and glutamate metabolism; Glycine, serine and threonine metabolism; Cysteine and methionine metabolism; Valine, leucine and isoleucine biosynthesis; Lysine biosynthesis; Lysine degradation; Pyruvate metabolism; Propanoate metabolism; Methane metabolism
